L-Lactaldehyde Degradation (Aerobic) (SMP0360218)

Organism: Escherichia coli O111:H- str. 11128
Category: Metabolite Pathway / Metabolic
Propagated by homology from SMP0002085

Summary
(S)-lactaldehyde is derived from degradation of L-fucose and rhamnose. (S)-lactaldehyde is converted to lactic acid by lactaldehyde dehydrogenase with NAD as cofactor. L-lactate dehydrogenase dehydrogenates lactic acid to pyruvic acid for the pathway of glycolysis and pyruvate dehydrogenase.

References
PMID 1917845, PMID 9097039, PMID 9278503, PMID 8407843, PMID 8041620